One subsystem of SRR9220386.asm1 (Gibbons-Lab/2021_microbiome_course_data), a genome-scale metabolic model of an organism or community that the file does not name: 4 reactions and 1 gene.
The model file names no subsystems; reactions are grouped by the subsystem or pathway that their identifiers have in BiGG, VMH, KEGG or MetaCyc, so a group may be only a fragment of its pathway.

reaction | equation | compartment | EC | gene rule | PMID
Alpha-glucuronidase, de-branching xylan | H2O + Xylan (4 backbone units, 1 glcur side chain) ⇌ D-Glucuronate + Xylotetraose | cytosol | - | - | -
Exo-xylosidase | 3 H2O + Xylotetraose ⇌ 4 D-Xylose | cytosol | - | k141_1_152 | -
Exo-xylosidase | 2 H2O + Xylotriose ⇌ 3 D-Xylose | cytosol | - | k141_1_152 | -
Exo-xylosidase | H2O + Xylobiose ⇌ 2 D-Xylose | cytosol | - | k141_1_152 | -

Subsystem: Xylan Metabolism